KBase model GCF_001421015.2: Glycerophospholipid metabolism
Organism: Paenibacillus bovis
99 reactions and 15 genes.
The model file names no subsystems; reactions are grouped by the subsystem or pathway that their identifiers have in BiGG, VMH, KEGG or MetaCyc, so a group may be only a fragment of its pathway.

- H2O + 1-Acyl-sn-glycero-3-phosphoethanolamine hexadec-9-enoyl <=> H+ + Glycerophosphoethanolamine + hexadecenoate in the cytosol. Lysophospholipase L1 (2-acylglycerophosphoethanolamine, n-C16:1) (periplasm) (EC 3.1.1.5), encoded by AR543_RS09140.
- H2O + 2-Acyl-sn-glycero-3-phosphoethanolamine dodecanoyl <=> H+ + Glycerophosphoethanolamine + ddca in the cytosol. Lysophospholipase L2 (2-acylglycerophosphoethanolamine, n-C12:0) (EC 3.1.1.5), encoded by AR543_RS09140.
- H2O + L-2-Lysophosphatidylethanolamine <=> H+ + Glycerophosphoethanolamine + octadecenoate in the cytosol. Lysophospholipase L1 (2-acylglycerophosphoethanolamine, n-C18:1) (periplasm) (EC 3.1.1.5), encoded by AR543_RS09140.
- H2O + 2-Acyl-sn-glycero-3-phosphoethanolamine (n-C16:0) <=> H+ + Palmitate + Glycerophosphoethanolamine in the cytosol. Lysophospholipase L2 (2-acylglycerophosphoethanolamine, n-C16:0) (EC 3.1.1.5), encoded by AR543_RS09140.
- H2O + 1-hexadecanoyl-sn-glycerol 3-phosphate <=> 2 H+ + Glycerol-3-phosphate + Palmitate in the cytosol. Lysophospholipase L1 (2-acylglycerophosphotidate, n-C16:0) (periplasm) (EC 3.1.1.5), encoded by AR543_RS09140.
- H2O + 2-dodecanoyl-sn-glycerol 3-phosphate <=> 2 H+ + Glycerol-3-phosphate + ddca in the cytosol. Lysophospholipase L2 (2-acylglycerophosphotidate, n-C12:0) (EC 3.1.1.5), encoded by AR543_RS09140.
- H2O + 1-dodecanoyl-sn-glycerol 3-phosphate <=> H+ + Glycerol-3-phosphate + ddca in the cytosol. Lysophospholipase L1 (2-acylglycerophosphotidate, n-C12:0) (periplasm) (EC 3.1.1.5), encoded by AR543_RS09140.
- H2O + 2-octadec-11-enoyl-sn-glycerol 3-phosphate <=> 2 H+ + Glycerol-3-phosphate + octadecenoate in the cytosol. Lysophospholipase L2 (2-acylglycerophosphotidate, n-C18:1) (EC 3.1.1.5), encoded by AR543_RS09140.
- H2O + 1-octadec-11-enoyl-sn-glycerol 3-phosphate <=> 2 H+ + Glycerol-3-phosphate + octadecenoate in the cytosol. Lysophospholipase L1 (2-acylglycerophosphotidate, n-C18:1) (periplasm) (EC 3.1.1.5), encoded by AR543_RS09140.
- NADP + Glycerol-3-phosphate <=> NADPH + H+ + Glycerone-phosphate in the cytosol. sn-Glycerol-3-phosphate:NADP+ 2-oxidoreductase (EC 1.1.1.94), encoded by AR543_RS16705.
- NAD + Glycerol-3-phosphate <=> NADH + H+ + Glycerone-phosphate in the cytosol. sn-Glycerol-3-phosphate:NAD+ 2-oxidoreductase (EC 1.1.1.8, 1.1.1.94), encoded by AR543_RS16705.
- FAD + H+ + Glycerol-3-phosphate <=> Glycerone-phosphate + FADH2 in the cytosol. sn-Glycerol-3-phosphate:(acceptor) 2-oxidoreductase (EC 1.1.5.3, 1.1.99.5), encoded by AR543_RS21725.
- H+ + Glycerol-3-phosphate + Octadecanoyl-ACP => ACP + 1-octadecanoyl-sn-glycerol 3-phosphate in the cytosol. glycerol-3-phosphate acyltransferase (C18:0) (EC 2.3.1.15), encoded by AR543_RS16710 and AR543_RS11090.
- H2O + 1-octadecanoyl-sn-glycerol 3-phosphate <=> H+ + Glycerol-3-phosphate + ocdca in the cytosol. Lysophospholipase L1 (2-acylglycerophosphotidate, n-C18:0) (periplasm) (EC 3.1.1.5), encoded by AR543_RS09140.
- Glycerol-3-phosphate + CDP-1,2-dihexadecanoylglycerol <=> CMP + Phosphatidylglycerophosphate dihexadecanoyl in the cytosol. Phosphatidylglycerol synthase (n-C16:0) (EC 2.7.8.5), encoded by AR543_RS11640.
- Glycerol-3-phosphate + CDP-1,2-dioctadec-11-enoylglycerol <=> CMP + Phosphatidylglycerophosphate dioctadec-11-enoyl in the cytosol. Phosphatidylglycerol synthase (n-C18:1) (EC 2.7.8.5), encoded by AR543_RS11640.
- H2O + 2-octadecanoyl-sn-glycerol 3-phosphate <=> 2 H+ + Glycerol-3-phosphate + ocdca in the cytosol. Lysophospholipase L2 (2-acylglycerophosphotidate, n-C18:0) (EC 3.1.1.5), encoded by AR543_RS09140.
- H2O + 2-hexadec-9-enoyl-sn-glycerol 3-phosphate <=> 2 H+ + Glycerol-3-phosphate + hexadecenoate in the cytosol. Lysophospholipase L2 (2-acylglycerophosphotidate, n-C16:1) (EC 3.1.1.5), encoded by AR543_RS09140.
- Glycerol-3-phosphate + Dodecanoyl-ACP => ACP + 1-dodecanoyl-sn-glycerol 3-phosphate in the cytosol. glycerol-3-phosphate acyltransferase (C12:0) (EC 2.3.1.15), encoded by AR543_RS16710 and AR543_RS11090.
- H+ + Dodecanoyl-ACP + 1-dodecanoyl-sn-glycerol 3-phosphate => ACP + 1,2-didodecanoyl-sn-glycerol 3-phosphate in the cytosol. 1-tetradecanoyl-sn-glycerol 3-phosphate O-acyltransferase (n-C12:0) (EC 2.3.1.51), encoded by AR543_RS16725.
- CTP + 1,2-didodecanoyl-sn-glycerol 3-phosphate <=> PPi + H+ + CDP-1,2-didodecanoylglycerol in the cytosol. CDP-diacylglycerol synthetase (n-C12:0) (EC 2.7.7.41), encoded by AR543_RS11490 and AR543_RS02255.
- L-Serine + CDP-1,2-didodecanoylglycerol => CMP + 2 H+ + phosphatidylserine didodecanoyl in the cytosol. Phosphatidylserine syntase (n-C12:0) (EC 2.7.8.8), encoded by AR543_RS22255 and AR543_RS14595.
- 2 H+ + phosphatidylserine didodecanoyl <=> CO2 + phosphatidylethanolamine didodecanoyl in the cytosol. Phosphatidylserine decarboxylase (n-C12:0) (EC 4.1.1.65), encoded by AR543_RS20540.
- Glycerol-3-phosphate + CDP-1,2-didodecanoylglycerol <=> CMP + Phosphatidylglycerophosphate didodecanoyl in the cytosol. Phosphatidylglycerol synthase (n-C12:0) (EC 2.7.8.5), encoded by AR543_RS11640.
- ATP + 1,2-Diacyl-sn-glycerol didodecanoyl <=> ADP + 1,2-didodecanoyl-sn-glycerol 3-phosphate in the cytosol. diacylglycerol kinase (n-C12:0) (EC 2.7.1.107), encoded by AR543_RS18215.
- Glycerol-3-phosphate + CDP-1,2-dioctadecanoylglycerol <=> CMP + Phosphatidylglycerophosphate dioctadecanoyl in the cytosol. Phosphatidylglycerol synthase (n-C18:0) (EC 2.7.8.5), encoded by AR543_RS11640.
- H2O + Phosphatidylglycerophosphate dioctadecanoyl => Phosphate + H+ + Phosphatidylglycerol dioctadecanoyl in the cytosol. phosphatidylglycerol phosphate phosphatase (n-C18:0) (EC 3.1.3.27), no gene assigned.
- H2O + 2-hexadecanoyl-sn-glycerol 3-phosphate <=> 2 H+ + Glycerol-3-phosphate + Palmitate in the cytosol. Lysophospholipase L2 (2-acylglycerophosphotidate, n-C16:0) (EC 3.1.1.5), encoded by AR543_RS09140.
- Glycerol-3-phosphate + Myristoyl-ACP => ACP + 1-tetradecanoyl-sn-glycerol 3-phosphate in the cytosol. glycerol-3-phosphate acyltransferase (C14:0) (EC 2.3.1.15), encoded by AR543_RS16710 and AR543_RS11090.
- H+ + Myristoyl-ACP + 1-tetradecanoyl-sn-glycerol 3-phosphate => ACP + 1,2-ditetradecanoyl-sn-glycerol 3-phosphate in the cytosol. 1-tetradecanoyl-sn-glycerol 3-phosphate O-acyltransferase (n-C14:0) (EC 2.3.1.51), encoded by AR543_RS16725.
- CTP + 1,2-ditetradecanoyl-sn-glycerol 3-phosphate <=> PPi + H+ + CDP-1,2-ditetradecanoylglycerol in the cytosol. CDP-diacylglycerol synthetase (n-C14:0) (EC 2.7.7.41), encoded by AR543_RS11490 and AR543_RS02255.
- L-Serine + CDP-1,2-ditetradecanoylglycerol => CMP + 2 H+ + phosphatidylserine ditetradecanoyl in the cytosol. Phosphatidylserine syntase (n-C14:0) (EC 2.7.8.8), encoded by AR543_RS22255 and AR543_RS14595.
- 2 H+ + phosphatidylserine ditetradecanoyl <=> CO2 + phosphatidylethanolamine ditetradecanoyl in the cytosol. Phosphatidylserine decarboxylase (n-C14:0) (EC 4.1.1.65), encoded by AR543_RS20540.
- Glycerol-3-phosphate + CDP-1,2-ditetradecanoylglycerol <=> CMP + Phosphatidylglycerophosphate ditetradecanoyl in the cytosol. Phosphatidylglycerol synthase (n-C14:0) (EC 2.7.8.5), encoded by AR543_RS11640.
- ATP + 1,2-Diacyl-sn-glycerol ditetradecanoyl <=> ADP + 1,2-ditetradecanoyl-sn-glycerol 3-phosphate in the cytosol. diacylglycerol kinase (n-C14:0) (EC 2.7.1.107), encoded by AR543_RS18215.
- H2O + 1-tetradecanoyl-sn-glycerol 3-phosphate <=> H+ + Glycerol-3-phosphate + Myristic acid in the cytosol. Lysophospholipase L1 (2-acylglycerophosphotidate, n-C14:0) (periplasm) (EC 3.1.1.5), encoded by AR543_RS09140.
- 2 H+ + Glycerol-3-phosphate + Octadecenoyl-ACP => ACP + 1-octadec-11-enoyl-sn-glycerol 3-phosphate in the cytosol. glycerol-3-phosphate acyltransferase (C18:1) (EC 2.3.1.15), encoded by AR543_RS16710 and AR543_RS11090.
- H+ + Octadecenoyl-ACP + 1-octadec-11-enoyl-sn-glycerol 3-phosphate => ACP + 1,2-dioctadec-11-enoyl-sn-glycerol 3-phosphate in the cytosol. 1-octadec-7-enoyl-sn-glycerol 3-phosphate O-acyltransferase (n-C18:1) (EC 2.3.1.51), encoded by AR543_RS16725.
- ATP + 1,2-Diacyl-sn-glycerol dioctadec-11-enoyl <=> ADP + 1,2-dioctadec-11-enoyl-sn-glycerol 3-phosphate in the cytosol. diacylglycerol kinase (n-C18:1) (EC 2.7.1.107), encoded by AR543_RS18215.
- CTP + 1,2-dioctadec-11-enoyl-sn-glycerol 3-phosphate <=> PPi + H+ + CDP-1,2-dioctadec-11-enoylglycerol in the cytosol. CDP-diacylglycerol synthetase (n-C18:1) (EC 2.7.7.41), encoded by AR543_RS11490 and AR543_RS02255.
- L-Serine + CDP-1,2-dioctadec-11-enoylglycerol => CMP + 2 H+ + phosphatidylserine dioctadec-11-enoyl in the cytosol. Phosphatidylserine syntase (n-C18:1) (EC 2.7.8.8), encoded by AR543_RS22255 and AR543_RS14595.
- 2 H+ + phosphatidylserine dioctadec-11-enoyl <=> CO2 + phosphatidylethanolamine dioctadec-11-enoyl in the cytosol. Phosphatidylserine decarboxylase (n-C18:1) (EC 4.1.1.65), encoded by AR543_RS20540.
- Glycerol-3-phosphate + CDP-1,2-ditetradec-7-enoylglycerol <=> CMP + Phosphatidylglycerophosphate ditetradec-7-enoyl in the cytosol. Phosphatidylglycerol synthase (n-C14:1) (EC 2.7.8.5), encoded by AR543_RS11640.
- H2O + 2-tetradecanoyl-sn-glycerol 3-phosphate <=> 2 H+ + Glycerol-3-phosphate + Myristic acid in the cytosol. Lysophospholipase L2 (2-acylglycerophosphotidate, n-C14:0) (EC 3.1.1.5), encoded by AR543_RS09140.
- 2 H+ + Glycerol-3-phosphate + Tetradecenoyl-ACP => ACP + 1-tetradec-7-enoyl-sn-glycerol 3-phosphate in the cytosol. glycerol-3-phosphate acyltransferase (C14:1) (EC 2.3.1.15), encoded by AR543_RS16710 and AR543_RS11090.
- H2O + 1-tetradec-7-enoyl-sn-glycerol 3-phosphate => 2 H+ + Glycerol-3-phosphate + tetradecenoate in the cytosol. Lysophospholipase L1 (2-acylglycerophosphotidate, n-C14:1) (periplasm) (EC 3.1.1.5), encoded by AR543_RS09140.
- 2 H+ + Glycerol-3-phosphate + Hexadecenoyl-ACP => ACP + 1-hexadec-9-enoyl-sn-glycerol 3-phosphate in the cytosol. glycerol-3-phosphate acyltransferase (C16:1) (EC 2.3.1.15), encoded by AR543_RS16710 and AR543_RS11090.
- H+ + Hexadecenoyl-ACP + 1-hexadec-9-enoyl-sn-glycerol 3-phosphate => ACP + 1,2-dihexadec-9-enoyl-sn-glycerol 3-phosphate in the cytosol. 1-hexadec-7-enoyl-sn-glycerol 3-phosphate O-acyltransferase (n-C16:1) (EC 2.3.1.51), encoded by AR543_RS16725.
- CTP + 1,2-dihexadec-9-enoyl-sn-glycerol 3-phosphate <=> PPi + H+ + CDP-1,2-dihexadec-9-enoylglycerol in the cytosol. CDP-diacylglycerol synthetase (n-C16:1) (EC 2.7.7.41), encoded by AR543_RS11490 and AR543_RS02255.
- L-Serine + CDP-1,2-dihexadec-9-enoylglycerol => CMP + 2 H+ + phosphatidylserine dihexadec-9-enoyl in the cytosol. Phosphatidylserine syntase (n-C16:1) (EC 2.7.8.8), encoded by AR543_RS22255 and AR543_RS14595.
- 2 H+ + phosphatidylserine dihexadec-9-enoyl <=> CO2 + phosphatidylethanolamine dihexadec-9enoyl in the cytosol. Phosphatidylserine decarboxylase (n-C16:1) (EC 4.1.1.65), encoded by AR543_RS20540.
- Glycerol-3-phosphate + CDP-1,2-dihexadec-9-enoylglycerol <=> CMP + Phosphatidylglycerophosphate dihexadec-9-enoyl in the cytosol. Phosphatidylglycerol synthase (n-C16:1) (EC 2.7.8.5), encoded by AR543_RS11640.
- ATP + 1,2-Diacyl-sn-glycerol dihexadec-9-enoyl <=> ADP + 1,2-dihexadec-9-enoyl-sn-glycerol 3-phosphate in the cytosol. diacylglycerol kinase (n-C16:1) (EC 2.7.1.107), encoded by AR543_RS18215.
- H2O + 1-hexadec-9-enoyl-sn-glycerol 3-phosphate <=> 2 H+ + Glycerol-3-phosphate + hexadecenoate in the cytosol. Lysophospholipase L1 (2-acylglycerophosphotidate, n-C16:1) (periplasm) (EC 3.1.1.5), encoded by AR543_RS09140.
- 2 H+ + Glycerol-3-phosphate + Palmitoyl-ACP => ACP + 1-hexadecanoyl-sn-glycerol 3-phosphate in the cytosol. glycerol-3-phosphate acyltransferase (C16:0) (EC 2.3.1.15), encoded by AR543_RS16710 and AR543_RS11090.
- H+ + Palmitoyl-ACP + 1-hexadecanoyl-sn-glycerol 3-phosphate => ACP + 1,2-dihexadecanoyl-sn-glycerol 3-phosphate in the cytosol. 1-hexadecanoyl-sn-glycerol 3-phosphate O-acyltransferase (n-C16:0) (EC 2.3.1.51), encoded by AR543_RS16725.
- ATP + 1,2-Diacyl-sn-glycerol dihexadecanoyl <=> ADP + 1,2-dihexadecanoyl-sn-glycerol 3-phosphate in the cytosol. diacylglycerol kinase (n-C16:0) (EC 2.7.1.107), encoded by AR543_RS18215.
- CTP + 1,2-dihexadecanoyl-sn-glycerol 3-phosphate <=> PPi + H+ + CDP-1,2-dihexadecanoylglycerol in the cytosol. CDP-diacylglycerol synthetase (n-C16:0) (EC 2.7.7.41), encoded by AR543_RS11490 and AR543_RS02255.
- L-Serine + CDP-1,2-dihexadecanoylglycerol => CMP + 2 H+ + phosphatidylserine dihexadecanoyl in the cytosol. Phosphatidylserine syntase (n-C16:0) (EC 2.7.8.8), encoded by AR543_RS22255 and AR543_RS14595.
- 2 H+ + phosphatidylserine dihexadecanoyl <=> CO2 + phosphatidylethanolamine dihexadecanoyl in the cytosol. Phosphatidylserine decarboxylase (n-C16:0) (EC 4.1.1.65), encoded by AR543_RS20540.
- CTP + Glycerol-3-phosphate => PPi + CDPglycerol in the cytosol. CTP:sn-glycerol-3-phosphate cytidylyltransferase (EC 2.7.7.39), no gene assigned.
- H2O + 1-Acyl-sn-glycero-3-phosphoglycerol hexadec-9-enoyl <=> H+ + Glycerophosphoglycerol + hexadecenoate in the cytosol. Lysophospholipase L1 (2-acylglycerophosphoglycerol, n-C16:1) (periplasm) (EC 3.1.1.5), encoded by AR543_RS09140.
- H2O + Glycerophosphoglycerol => H+ + Glycerol-3-phosphate + Glycerol in the cytosol. Glycerophosphodiester phosphodiesterase (Glycerophosphoglycerol) (EC 3.1.4.46), encoded by AR543_RS05365 and AR543_RS10755.
- H2O + 2-Acyl-sn-glycero-3-phosphoglycerol dodecanoyl <=> H+ + ddca + Glycerophosphoglycerol in the cytosol. Lysophospholipase L2 (2-acylglycerophosphoglycerol, n-C12:0) (EC 3.1.1.5), encoded by AR543_RS09140.
- H2O + 1-Acyl-sn-glycero-3-phosphoethanolamine dodecanoyl <=> H+ + Glycerophosphoethanolamine + ddca in the cytosol. Lysophospholipase L1 (2-acylglycerophosphoethanolamine, n-C12:0) (periplasm) (EC 3.1.1.5), encoded by AR543_RS09140.
- H2O + 2-Acyl-sn-glycero-3-phosphoethanolamine octadec-11-enoyl <=> H+ + Glycerophosphoethanolamine + octadecenoate in the cytosol. Lysophospholipase L2 (2-acylglycerophosphoethanolamine, n-C18:1) (EC 3.1.1.5), encoded by AR543_RS09140.
- H2O + 2-Acyl-sn-glycero-3-phosphoethanolamine tetradecanoyl <=> H+ + Glycerophosphoethanolamine + Myristic acid in the cytosol. Lysophospholipase L2 (2-acylglycerophosphoethanolamine, n-C14:0) (EC 3.1.1.5), encoded by AR543_RS09140.
- H2O + 2-Acyl-sn-glycero-3-phosphoethanolamine (n-C18:0) <=> H+ + Glycerophosphoethanolamine + ocdca in the cytosol. Lysophospholipase L2 (2-acylglycerophosphoethanolamine, n-C18:0) (EC 3.1.1.5), encoded by AR543_RS09140.
- H2O + 1-Acyl-sn-glycero-3-phosphoethanolamine tetradecanoyl <=> H+ + Glycerophosphoethanolamine + Myristic acid in the cytosol. Lysophospholipase L1 (2-acylglycerophosphoethanolamine, n-C14:0) (periplasm) (EC 3.1.1.5), encoded by AR543_RS09140.
- H2O + Glycerophosphoethanolamine => H+ + Glycerol-3-phosphate + Aminoethanol in the cytosol. sn-Glycero-3-phosphoethanolamine glycerophosphohydrolase (EC 3.1.4.2, 3.1.4.46), encoded by AR543_RS05365 and AR543_RS10755.
- H2O + 1-Acyl-sn-glycero-3-phosphoethanolamine hexadecanoyl <=> H+ + Palmitate + Glycerophosphoethanolamine in the cytosol. Lysophospholipase L1 (2-acylglycerophosphoethanolamine, n-C16:0) (periplasm) (EC 3.1.1.5), encoded by AR543_RS09140.
- H2O + 1-Acyl-sn-glycero-3-phosphoglycerol hexadecanoyl <=> H+ + Palmitate + Glycerophosphoglycerol in the cytosol. Lysophospholipase L1 (2-acylglycerophosphoglycerol, n-C16:0) (periplasm) (EC 3.1.1.5), encoded by AR543_RS09140.
- H2O + 2-Acyl-sn-glycero-3-phosphoglycerol hexadecanoyl <=> H+ + Palmitate + Glycerophosphoglycerol in the cytosol. Lysophospholipase L2 (2-acylglycerophosphoglycerol, n-C16:0) (EC 3.1.1.5), encoded by AR543_RS09140.
- H2O + 1-Acyl-sn-glycero-3-phosphoglycerol octadecanoyl <=> H+ + ocdca + Glycerophosphoglycerol in the cytosol. Lysophospholipase L1 (2-acylglycerophosphoglycerol, n-C18:0) (periplasm) (EC 3.1.1.5), encoded by AR543_RS09140.
- H2O + 2-Acyl-sn-glycero-3-phosphoglycerol octadecanoyl <=> H+ + ocdca + Glycerophosphoglycerol in the cytosol. Lysophospholipase L2 (2-acylglycerophosphoglycerol, n-C18:0) (EC 3.1.1.5), encoded by AR543_RS09140.
- H2O + 1-Acyl-sn-glycero-3-phosphoglycerol tetradec-7-enoyl <=> H+ + Glycerophosphoglycerol + tetradecenoate in the cytosol. Lysophospholipase L1 (2-acylglycerophosphoglycerol, n-C14:1) (periplasm) (EC 3.1.1.5), encoded by AR543_RS09140.
- H2O + 2-Acyl-sn-glycero-3-phosphoglycerol tetradecanoyl <=> H+ + Glycerophosphoglycerol + Myristic acid in the cytosol. Lysophospholipase L2 (2-acylglycerophosphoglycerol, n-C14:0) (EC 3.1.1.5), encoded by AR543_RS09140.
- H2O + 2-Acyl-sn-glycero-3-phosphoglycerol octadec-11-enoyl <=> H+ + Glycerophosphoglycerol + octadecenoate in the cytosol. Lysophospholipase L2 (2-acylglycerophosphoglycerol, n-C18:1) (EC 3.1.1.5), encoded by AR543_RS09140.
- H2O + 1-Acyl-sn-glycero-3-phosphoglycerol dodecanoyl <=> H+ + ddca + Glycerophosphoglycerol in the cytosol. Lysophospholipase L1 (2-acylglycerophosphoglycerol, n-C12:0) (periplasm) (EC 3.1.1.5), encoded by AR543_RS09140.
- H2O + 1-Acyl-sn-glycero-3-phosphoglycerol tetradecanoyl <=> H+ + Glycerophosphoglycerol + Myristic acid in the cytosol. Lysophospholipase L1 (2-acylglycerophosphoglycerol, n-C14:0) (periplasm) (EC 3.1.1.5), encoded by AR543_RS09140.
- H2O + 1-Acyl-sn-glycero-3-phosphoglycerol octadec-11-enoyl <=> H+ + Glycerophosphoglycerol + octadecenoate in the cytosol. Lysophospholipase L1 (2-acylglycerophosphoglycerol, n-C18:1) (periplasm) (EC 3.1.1.5), encoded by AR543_RS09140.
- H2O + 2-Acyl-sn-glycero-3-phosphoglycerol hexadec-9-enoyl <=> H+ + Glycerophosphoglycerol + hexadecenoate in the cytosol. Lysophospholipase L2 (2-acylglycerophosphoglycerol, n-C16:1) (EC 3.1.1.5), encoded by AR543_RS09140.
- H2O + 2-Acyl-sn-glycero-3-phosphoethanolamine hexadec-9-enoyl <=> H+ + Glycerophosphoethanolamine + hexadecenoate in the cytosol. Lysophospholipase L2 (2-acylglycerophosphoethanolamine, n-C16:1) (EC 3.1.1.5), encoded by AR543_RS09140.
- H2O + 1-Acyl-sn-glycero-3-phosphoethanolamine tetradec-7-enoyl <=> H+ + Glycerophosphoethanolamine + tetradecenoate in the cytosol. Lysophospholipase L1 (2-acylglycerophosphoethanolamine, n-C14:1) (periplasm) (EC 3.1.1.5), encoded by AR543_RS09140.
- H+ + Tetradecenoyl-ACP + 1-tetradec-7-enoyl-sn-glycerol 3-phosphate => ACP + 1,2-ditetradec-7-enoyl-sn-glycerol 3-phosphate in the cytosol. 1-tetradec-7-enoyl-sn-glycerol 3-phosphate O-acyltransferase (n-C14:1) (EC 2.3.1.51), encoded by AR543_RS16725.
- ATP + 1,2-Diacyl-sn-glycerol ditetradec-7-enoyl <=> ADP + 1,2-ditetradec-7-enoyl-sn-glycerol 3-phosphate in the cytosol. diacylglycerol kinase (n-C14:1) (EC 2.7.1.107), encoded by AR543_RS18215.
- CTP + 1,2-ditetradec-7-enoyl-sn-glycerol 3-phosphate <=> PPi + H+ + CDP-1,2-ditetradec-7-enoylglycerol in the cytosol. CDP-diacylglycerol synthetase (n-C14:1) (EC 2.7.7.41), encoded by AR543_RS11490 and AR543_RS02255.
- L-Serine + CDP-1,2-ditetradec-7-enoylglycerol => CMP + 2 H+ + phosphatidylserine ditetradec-7-enoyl in the cytosol. Phosphatidylserine syntase (n-C14:1) (EC 2.7.8.8), encoded by AR543_RS22255 and AR543_RS14595.
- 2 H+ + phosphatidylserine ditetradec-7-enoyl <=> CO2 + phosphatidylethanolamine ditetradec-7-enoyl in the cytosol. Phosphatidylserine decarboxylase (n-C14:1) (EC 4.1.1.65), encoded by AR543_RS20540.
- 2 H+ + Octadecanoyl-ACP + 1-octadecanoyl-sn-glycerol 3-phosphate => ACP + 1,2-dioctadecanoyl-sn-glycerol 3-phosphate in the cytosol. 1-octadecanoyl-sn-glycerol 3-phosphate O-acyltransferase (n-C18:0) (EC 2.3.1.51), encoded by AR543_RS16725.
- CTP + 1,2-dioctadecanoyl-sn-glycerol 3-phosphate <=> PPi + H+ + CDP-1,2-dioctadecanoylglycerol in the cytosol. CDP-diacylglycerol synthetase (n-C18:0) (EC 2.7.7.41), encoded by AR543_RS11490 and AR543_RS02255.
- L-Serine + CDP-1,2-dioctadecanoylglycerol => CMP + 2 H+ + phosphatidylserine dioctadecanoyl in the cytosol. Phosphatidylserine syntase (n-C18:0) (EC 2.7.8.8), encoded by AR543_RS22255 and AR543_RS14595.
- 2 H+ + phosphatidylserine dioctadecanoyl <=> CO2 + phosphatidylethanolamine dioctadecanoyl in the cytosol. Phosphatidylserine decarboxylase (n-C18:0) (EC 4.1.1.65), encoded by AR543_RS20540.
- ATP + 1,2-Diacyl-sn-glycerol dioctadecanoyl <=> ADP + 1,2-dioctadecanoyl-sn-glycerol 3-phosphate in the cytosol. diacylglycerol kinase (n-C18:0) (EC 2.7.1.107), encoded by AR543_RS18215.
- H2O + Glycerophosphocholine => H+ + Glycerol-3-phosphate + Choline in the cytosol. sn-Glycero-3-phosphocholine glycerophosphohydrolase (EC 3.1.4.2, 3.1.4.46), encoded by AR543_RS05365 and AR543_RS10755.
- H2O + 2-Acyl-sn-glycero-3-phosphoglycerol tetradec-7-enoyl => H+ + Glycerophosphoglycerol + tetradecenoate in the cytosol. Lysophospholipase L2 (2-acylglycerophosphoglycerol, n-C14:1) (EC 3.1.1.5), encoded by AR543_RS09140.
- H2O + 2-Acyl-sn-glycero-3-phosphoethanolamine tetradec-7-enoyl => H+ + Glycerophosphoethanolamine + tetradecenoate in the cytosol. Lysophospholipase L2 (2-acylglycerophosphoethanolamine, n-C14:1) (EC 3.1.1.5), encoded by AR543_RS09140.
- H2O + H+ + L-2-Lysophosphatidylethanolamine => Glycerophosphoethanolamine + ocdca in the cytosol. Lysophospholipase L1 (2-acylglycerophosphoethanolamine, n-C18:0) (periplasm) (EC 3.1.1.5), encoded by AR543_RS09140.
- H2O + 2-tetradec-7-enoyl-sn-glycerol 3-phosphate => 2 H+ + Glycerol-3-phosphate + tetradecenoate in the cytosol. Lysophospholipase L2 (2-acylglycerophosphotidate, n-C14:1) (EC 3.1.1.5), encoded by AR543_RS09140.

Genes: AR543_RS09140, AR543_RS16725, AR543_RS18215, AR543_RS11490, AR543_RS02255, AR543_RS22255, AR543_RS14595, AR543_RS05365, AR543_RS10755, AR543_RS20540, AR543_RS16705, AR543_RS16710, AR543_RS11090, AR543_RS11640, AR543_RS21725